MCF-7 (SysBioChalmers/EnzymeConstrained_humanModels): Glycosphingolipid biosynthesis-ganglio series
Organism: Homo sapiens
21 reactions and 14 genes.

- LacCer pool [cytosol] + UDP-N-acetyl-D-galactosamine [cytosol] + 3.04181e-08 prot_Q00973 [extracellular] => GA2 [cytosol] + UDP [cytosol]. (No1), encoded by B4GALNT1.
- GA2 [cytosol] + UDP-galactose [cytosol] + 5.46162e-08 prot_O96024 [extracellular] => GA1 [cytosol] + UDP [cytosol]. (No1), encoded by B3GALT4.
- CMP-N-acetylneuraminate + GA1 => pmet_HMR_0817 in the cytosol. (arm), encoded by ST3GAL1 or ST3GAL4 or ST3GAL2.
- GA1 + H2O => pmet_HMR_0819 in the cytosol. (arm), encoded by GLB1L or GLB1.
- CMP-N-acetylneuraminate [cytosol] + GA1 [cytosol] + 0.459289 prot_Q9UNP4 [extracellular] => CMP [cytosol] + GM1 [cytosol]. (No1), encoded by ST3GAL5.
- GM1 + H2O => pmet_HMR_0830 in the cytosol. (arm), encoded by GLB1L or GLB1.
- CMP-N-acetylneuraminate + GM1 => pmet_HMR_0837 in the cytosol. (arm), encoded by ST3GAL1 or ST3GAL4 or ST3GAL2.
- CMP-N-acetylneuraminate + GA2 => pmet_HMR_0849 in the cytosol. (arm), encoded by ST6GALNAC2 or ST3GAL5.
- CMP-N-acetylneuraminate + GM1b => pmet_HMR_0823 in the cytosol. (arm), encoded by ST6GALNAC4 or ST6GALNAC6.
- CMP-N-acetylneuraminate [cytosol] + LacCer pool [cytosol] + 0.459289 prot_Q9UNP4 [extracellular] => CMP [cytosol] + GM3 [cytosol]. (No1), encoded by ST3GAL5.
- GM3 + H2O => pmet_HMR_0825 in the cytosol. (arm), encoded by NEU3 or NEU1.
- GM3 [cytosol] + UDP-N-acetyl-D-galactosamine [cytosol] + 3.04181e-08 prot_Q00973 [extracellular] => GM2 [cytosol] + UDP [cytosol]. (No1), encoded by B4GALNT1.
- GM2 [cytosol] + UDP-galactose [cytosol] + 5.46162e-08 prot_O96024 [extracellular] => GM1 [cytosol] + UDP [cytosol]. (No1), encoded by B3GALT4.
- GM2 + H2O => pmet_HMR_0850 in the cytosol. (arm), encoded by NEU3 or NEU1.
- CMP-N-acetylneuraminate [cytosol] + GM3 [cytosol] + 0.0160333 prot_Q92185 [extracellular] => CMP [cytosol] + GD3 [cytosol]. (No1), encoded by ST8SIA1.
- GD3 [cytosol] + UDP-N-acetyl-D-galactosamine [cytosol] + 3.04181e-08 prot_Q00973 [extracellular] => GD2 [cytosol] + UDP [cytosol]. (No1), encoded by B4GALNT1.
- GD2 [cytosol] + UDP-galactose [cytosol] + 5.46162e-08 prot_O96024 [extracellular] => GD1b [cytosol] + UDP [cytosol]. (No1), encoded by B3GALT4.
- CMP-N-acetylneuraminate + GD1b => pmet_HMR_0844 in the cytosol. (arm), encoded by ST3GAL1 or ST3GAL4 or ST3GAL2.
- GD1a + H2O => pmet_HMR_0838 in the cytosol. (arm), encoded by NEU3 or NEU1.
- GT1b + H2O => pmet_HMR_0845 in the cytosol. (arm), encoded by NEU3 or NEU1.
- GQ1b + H2O => pmet_HMR_0847 in the cytosol. (arm), encoded by NEU3 or NEU1.

Genes: B4GALNT1, B3GALT4, ST3GAL1, ST3GAL4, ST3GAL2, GLB1L, GLB1, ST3GAL5, ST6GALNAC4, ST6GALNAC6, NEU3, NEU1, ST8SIA1, ST6GALNAC2